ccme_p (ZOROLOLO/Chroococcidiopsis_GEM): cyclic electron flow
Organism: an organism or community that the file does not name
6 reactions and 3 genes.

1. Plastoquinol:oxidized-plastocyanin oxidoreductase (rxn06495_c0), EC 7.1.1.6
   Plastoquinol-1 + 2 Oxidized plastocyanin <=> 2 H+ + Plastoquinone + 2 Reduced plastocyanin  (cytosol)
   Genes: NZ_CP083761_1_3273

2. Plastoquinol:oxidized-plastocyanin oxidoreductase (rxn11995_c0), EC 7.1.1.6
   Plastoquinol-1 + 2 Oxidized plastocyanin => 2 H+ + 2 Reduced plastocyanin + Plastoquinone-1  (cytosol)
   Genes: NZ_CP083761_1_3273

3. Plastoquinol:oxidized-plastocyanin oxidoreductase (rxn12059_c0), EC 7.1.1.6
   2 Oxidized plastocyanin + Plastoquinol-9 => 2 H+ + 2 Reduced plastocyanin + Plastoquinone A  (cytosol)
   Genes: NZ_CP083761_1_3273

4. plastoquinol-plastocyanin reductase (rxn20595_c0), EC 7.1.1.6
   2 H+ [cytosol] + 2 Oxidized-Plastocyanins [cytosol] + (all-E)-2,3-dimethyl-5-(3,7,11,15,19,23,27,31,35-nonamethyl-2,6,10,14,18,22,26,30,34-hexatricontanonaenyl)-1,4-benzenediol [cytosol] => 4 H+ [extracellular space] + (all-E)-2,3-dimethyl-5-(3,7,11,15,19,23,27,31,35-nonamethyl-2,6,10,14,18,22,26,30,34-hexatricontanonaenyl)-2,5-cyclohexadiene-1-4-dione [cytosol] + 2 Plastocyanin-Reduced [cytosol]
   Genes: NZ_CP083761_1_3273

5. plastocyanin:ferredoxin oxidoreductase (light-dependent) (rxn26754_c0), EC 1.97.1.12
   Oxidizedferredoxin + Plastocyanin-Reduced + hn => Reducedferredoxin + Oxidized-Plastocyanins  (cytosol)
   Genes: NZ_CP083761_1_2306 or NZ_CP083761_1_2307

6. plastoquinol-plastocyanin reductase (rxn37613_c0), EC 7.1.1.6
   2 Oxidized-Plastocyanins + plastoquinol A => 4 H+ + Plastoquinone A + 2 Plastocyanin-Reduced  (cytosol)
   Genes: NZ_CP083761_1_3273